One subsystem of AGORA2 Bacillus cereus HuB4 4, a genome-scale metabolic model of Bacillus cereus HuB4 4, version 2.01: 17 reactions and 26 genes.

reaction | equation | compartment | EC | gene rule | PMID
4-amino-5-hydroxymethyl-2-methylpyrimidine synthetase | 5-amino-1-(5-phospho-D-ribosyl)imidazole + Water => 4-Amino-5-hydroxymethyl-2-methylpyrimidine + glycolaldehyde + 0.5 O2 + hydrogenphosphate | cytosol | - | IGM_RS29185 | -
hydroxymethylpyrimidine kinase (ATP) | 4-Amino-5-hydroxymethyl-2-methylpyrimidine + ATP => 4-Amino-2-methyl-5-phosphomethylpyrimidine + ADP + proton | cytosol | 2.7.1.49 | IGM_RS03655 | -
phosphomethylpyrimidine kinase | 4-Amino-2-methyl-5-phosphomethylpyrimidine + ATP => 2-Methyl-4-amino-5-hydroxymethylpyrimidine diphosphate + ADP | cytosol | 2.7.4.7 | 1053211.3.679_18.peg | -
thiamine-phosphate diphosphorylase | 2-Methyl-4-amino-5-hydroxymethylpyrimidine diphosphate + 4-Methyl-5-(2-phosphoethyl)-thiazole + proton => Diphosphate + Thiamin monophosphate | cytosol | 2.5.1.3 | IGM_RS01790 | -
thiamine-phosphate kinase | ATP + Thiamin monophosphate => ADP + Thiamine diphosphate | cytosol | 2.7.4.16 | - | -
Thiamin Pyrophosphatase | Water + Thiamine diphosphate => proton + hydrogenphosphate + Thiamin monophosphate | cytosol | 3.6.1.-, 3.6.1.15 | WP_000815946.1 | -
Thiamine-phosphate diphosphorylase | 2-Methyl-4-amino-5-hydroxymethylpyrimidine diphosphate + 4-Methyl-5-[2-(phosphonooxy)ethyl]-1,3-thiazole-2-carboxylate + 2 proton <=> Carbon dioxide + Diphosphate + Thiamin monophosphate | cytosol | - | 1053211.3.340_5.peg | -
4-amino-2-methyl-5-phosphomethylpyrimidine synthetase | 5-amino-1-(5-phospho-D-ribosyl)imidazole + Water + Nicotinamide adenine dinucleotide => 4-Amino-2-methyl-5-phosphomethylpyrimidine + 2 Formate + 3 proton + Nicotinamide adenine dinucleotide - reduced | cytosol | - | - | -
4-amino-2-methyl-5-phosphomethylpyrimidine synthetase | 5-amino-1-(5-phospho-D-ribosyl)imidazole + S-Adenosyl-L-methionine => 4-Amino-2-methyl-5-phosphomethylpyrimidine + carbon monoxide + 5-Deoxyadenosine + Formate + 2 proton + L-methionine | cytosol | - | 1053211.3.5889_16.peg | -
Glycine oxidase | Glycine + O2 => Hydrogen peroxide + Iminoglycine | cytosol | 1.4.3.19 | 1053211.3.675.peg | -
Thiazole synthase | 1-deoxy-D-xylulose 5-phosphate + Iminoglycine + Thiocarboxy-[ThiS protein] <=> 2-[(2R,5Z)-2-Carboxy-4-methylthiazol-5(2H)-ylidene]ethyl phosphate + 2 Water + proton + [ThiS protein] | cytosol | - | 1053211.3.677.peg | -
Glycine oxidase | Glycine + Water + O2 => glyoxylate + Hydrogen peroxide + Ammonium | cytosol | 1.4.3.19, 1.4.3.3 | WP_016078108.1 or IGM_RS03635 | -
tRNA uracil 4-sulfurtransferase | Adenylyl-[ThiS protein] + S-sulfanylcysteine-[IscS protein] + Nicotinamide adenine dinucleotide phosphate - reduced <=> AMP + HS-[IscS protein] + Nicotinamide adenine dinucleotide phosphate + Thiocarboxy-[ThiS protein] | cytosol | - | 1053211.3.5136_21.peg | -
thiazole phosphate synthesis | ATP + L-cysteine + 1-deoxy-D-xylulose 5-phosphate + L-tyrosine => 4-Hydroxy-benzyl alcohol + 4-Methyl-5-(2-phosphoethyl)-thiazole + L-alanine + AMP + Carbon dioxide + Water + proton + Diphosphate | cytosol | - | IGM_RS03640 and IGM_RS03645 and unknown genes and (IGM_RS24220 or WP_000439891.1 or WP_001020767.1 or WP_000973781.1 or IGM_RS24040) and IGM_RS03650 | -
Thiamin Pyrophosphokinase (Ec 2.7.6.2) | ATP + Thiamin => AMP + proton + Thiamine diphosphate | cytosol | 2.7.6.2 | IGM_RS21060 | -
thiaminase | Water + Thiamin => 4-Amino-5-hydroxymethyl-2-methylpyrimidine + 4-Methyl-5-(2-hydroxyethyl)-thiazole + proton | cytosol | 3.5.99.2 | IGM_RS14790 or (IGM_RS22335 or WP_001024209.1) | -
hydroxyethylthiazole kinase | 4-Methyl-5-(2-hydroxyethyl)-thiazole + ATP => 4-Methyl-5-(2-phosphoethyl)-thiazole + ADP + proton | cytosol | 2.7.1.50 | IGM_RS01785 or WP_016097641.1 | -

Genes: IGM_RS29185, 1053211.3.5889_16.peg, 1053211.3.677.peg, 1053211.3.675.peg, WP_016078108.1, IGM_RS03635, IGM_RS01785, WP_016097641.1, IGM_RS03655, 1053211.3.679_18.peg, WP_000815946.1, 1053211.3.5136_21.peg, IGM_RS03640, IGM_RS03645, IGM_RS24220, WP_000439891.1, WP_001020767.1, WP_000973781.1, IGM_RS24040, IGM_RS03650, IGM_RS21060, IGM_RS14790, IGM_RS22335, WP_001024209.1, IGM_RS01790, 1053211.3.340_5.peg

Subsystem: Thiamine metabolism